One subsystem of Lactobacillus plantarum strain Nizo2889 (Tjmoutinho/Lactobacillus), a genome-scale metabolic model of Lactiplantibacillus plantarum: 11 reactions and 7 genes.
The model file names no subsystems; reactions are grouped by the subsystem or pathway that their identifiers have in BiGG, VMH, KEGG or MetaCyc, so a group may be only a fragment of its pathway.

1. 5-methyltetrahydrofolate:NADP+ oxidoreductase, EC 1.5.1.20
   NADP + 5-Methyltetrahydrofolate ⇌ NADPH + H+ + 5-10-Methylenetetrahydrofolate  (cytosol)
   Genes: 1590_._221_._peg_._603

2. 5,10-methylenetetrahydrofolate:NADP+ oxidoreductase, EC 1.5.1.5
   NADP + 5-10-Methylenetetrahydrofolate ⇌ NADPH + 5-10-Methenyltetrahydrofolate  (cytosol)
   Genes: 1590_._221_._peg_._2499 and 1590_._221_._peg_._2499

3. 5,10-Methenyltetrahydrofolate 5-hydrolase(decyclizing), EC 3.5.4.9
   H2O + 5-10-Methenyltetrahydrofolate ⇌ H+ + 10-Formyltetrahydrofolate  (cytosol)
   Genes: 1590_._221_._peg_._2220 or (1590_._221_._peg_._2499 and 1590_._221_._peg_._2499)

4. Formate:tetrahydrofolate ligase (ADP-forming), EC 6.3.4.3
   ATP + Formate + Tetrahydrofolate ⇌ ADP + Phosphate + 10-Formyltetrahydrofolate  (cytosol)
   Genes: 1590_._221_._peg_._2220

5. rxn03005, EC 2.1.2.2
   2 H+ + Tetrahydrofolate + N-Formyl-GAR ⇌ H2O + 5-10-Methenyltetrahydrofolate + GAR  (cytosol)
   Genes: 1590_._221_._peg_._3177

6. S-Aminomethyldihydrolipoylprotein:(6S)-tetrahydrofolate aminomethyltransferase (ammonia-forming), EC 2.1.2.10
   H2O + 5-10-Methenyltetrahydrofolate ⇌ H+ + 5-Formyltetrahydrofolate  (cytosol)
   Genes: 1590_._221_._peg_._3177

7. 5-Formyltetrahydrofolate:L-glutamate N-formiminotransferase, EC 2.1.2.5
   L-Glutamate + 5-Formyltetrahydrofolate ⇌ H+ + Tetrahydrofolate + N-Formyl-L-glutamate  (cytosol)
   Genes: 1590_._221_._peg_._2483

8. 5,6,7,8-Tetrahydrofolate:NADP+ oxidoreductase, EC 1.5.1.3
   NADP + Tetrahydrofolate ⇌ NADPH + H+ + Dihydrofolate  (cytosol)
   Genes: 1590_._221_._peg_._2298

9. Dihydrofolate:NADP+ oxidoreductase, EC 1.5.1.3
   NADP + Dihydrofolate ⇌ NADPH + H+ + Folate  (cytosol)
   Genes: 1590_._221_._peg_._2298

10. 5-Formyltetrahydrofolate cyclo-ligase (ADP-forming), EC 6.3.3.2
   ATP + 5-Formyltetrahydrofolate → ADP + Phosphate + 5-10-Methenyltetrahydrofolate  (cytosol)
   Genes: 1590_._221_._peg_._2527

11. 5-methyltetrahydrofolate:NAD+ oxidoreductase, EC 1.5.1.20
   NAD + 5-Methyltetrahydrofolate ⇌ NADH + H+ + 5-10-Methylenetetrahydrofolate  (cytosol)
   Genes: 1590_._221_._peg_._603

Subsystem: One carbon pool by folate